One subsystem of RA4 (SystemsBioinformatics/pub-data), a genome-scale metabolic model of Pseudomonas putida KT2440: 9 reactions and 28 genes.

1. 3-aminopropanal:NAD+ oxidoreductase, EC 1.2.1.3, 1.2.1.5, 1.2.1.19
   H2O + NAD+ + 3-Aminopropanal → NADH + H+ + beta-Alanine  (system)
   Genes: PP_2487 or PP_3646 or PP_1948 or PP_0708 or PP_5372 or PP_2694 or PP_5120 or PP_5258

2. L-Alanine:3-oxopropanoate aminotransferase, EC 2.6.1.18
   L-Alanine + 3-Oxopropanoate ⇌ Pyruvate + beta-Alanine  (system)
   Genes: PP_0596

3. beta-alanine:2-oxoglutarate aminotransferase, EC 2.6.1.19, 2.6.1.55
   2-Oxoglutarate + beta-Alanine ⇌ L-Glutamate + 3-Oxopropanoate  (system)
   Genes: PP_4108 or PP_4154

4. 3-Oxopropanoate:NAD+ oxidoreductase (decarboxylating, CoA-acetylating), EC 1.2.1.18, 1.2.1.27
   NAD+ + CoA + 3-Oxopropanoate ⇌ NADH + CO2 + Acetyl-CoA + H+  (system)
   Genes: PP_4667 or PP_0597

5. 3-Oxopropanoate:NADP+ oxidoreductase (decarboxylating, CoA-acetylating), EC 1.2.1.18
   NADP+ + CoA + 3-Oxopropanoate ⇌ NADPH + CO2 + Acetyl-CoA + H+  (system)
   Genes: PP_4667 or PP_0597

6. (R)-Pantoate:beta-alanine ligase (AMP-forming), EC 6.3.2.1
   ATP + beta-Alanine + (R)-Pantoate ⇌ Diphosphate + AMP + Pantothenate  (system)
   Genes: PP_1771 or PP_4700

7. propanoyl-CoA:electron-transfer flavoprotein 2,3-oxidoreductase, EC 1.3.8.7
   FAD + Propanoyl-CoA ⇌ Propenoyl-CoA + FADH2  (system)
   Genes: PP_3492 or PP_2216 or PP_3725 or PP_2039 or PP_2793 or PP_2437

8. 3-Hydroxypropionyl-CoA hydro-lyase, EC 4.2.1.17, 4.2.1.116
   3-Hydroxypropionyl-CoA ⇌ H2O + Propenoyl-CoA  (system)
   Genes: PP_2136 or PP_3284 or PP_4030 or PP_3491 or PP_1412 or PP_3732 or PP_1845

9. rxn02261, EC 3.1.2.4
   CoA + 3-Hydroxypropanoate ⇌ H2O + 3-Hydroxypropionyl-CoA  (system)
   Genes: PP_3491 or PP_1412

Genes: PP_4667, PP_0597, PP_2487, PP_3646, PP_1948, PP_0708, PP_5372, PP_2694, PP_5120, PP_5258, PP_0596, PP_4108, PP_4154, PP_3492, PP_2216, PP_3725, PP_2039, PP_2793, PP_2437, PP_1771, PP_4700, PP_2136, PP_3284, PP_4030, PP_3491, PP_1412, PP_3732, PP_1845

Subsystem: beta-Alanine metabolism